arachidonate metabolites biosynthesis in an organism that the file does not name
Subsystem of Published model iBsu1103, a genome-scale metabolic model of an organism that the file does not name. It holds 1 reaction and 1 gene.
The model file names no subsystems; reactions are grouped by the subsystem or pathway that their identifiers have in BiGG, VMH, KEGG or MetaCyc, so a group may be only a fragment of its pathway.

1. (5-Glutamyl)-peptide:amino-acid 5-glutamyltransferase, EC 2.3.2.2, 3.4.19.14
   H2O + Leukotriene C4 <-> L-Glutamate + LTD4  (cytosol)
   Genes: peg.1845